Roseibacterium-elongatum (paromita98/RECONSTRUCTION-OF-GENOME-SCALE-METABOLIC-MODEL): chlorogenic acid biosynthesis II
Organism: Roseicyclus elongatus
6 reactions and 3 genes.

- ATP + CoA + 4-Coumarate → PPi + H+ + AMP + 4-Coumaroyl-CoA in the cytosol. 4-Coumarate:CoA ligase (AMP-forming) (EC 6.2.1.12), no gene assigned.
- ATP + CoA + Caffeate → PPi + H+ + AMP + Caffeoyl-CoA in the cytosol. Caffeate:CoA ligase (AMP-forming) (EC 6.2.1.12), no gene assigned.
- ATP + CoA + Ferulate → PPi + H+ + AMP + Feruloyl-CoA in the cytosol. Ferulate:CoA ligase (AMP-forming) (EC 6.2.1.34), encoded by NZ_CP004372_1_176562_175000 or NZ_CP004372_1_564909_566279 or NZ_CP004372_1_686528_685026.
- ATP + CoA + Sinapate → PPi + H+ + AMP + Sinapoyl-CoA in the cytosol. Sinapate:CoA ligase (AMP-forming) (EC 6.2.1.12), no gene assigned.
- ATP + CoA + (E)-Cinnamate → PPi + H+ + AMP + Cinnamoyl-CoA in the cytosol. trans-Cinnamate:CoA ligase (AMP-forming) (EC 6.2.1.12), no gene assigned.
- ATP + CoA + 5-Hydroxyferulate → PPi + AMP + 5-Hydroxyferuloyl-CoA in the cytosol. 4-coumarate:CoA ligase (AMP-forming) (EC 6.2.1.12), no gene assigned.